# Secondary bile acid biosynthesis - Novosphingobium sp. Gsoil 351
KEGG pathway nog00121
Organism: Novosphingobium sp. Gsoil 351 (Prokaryotes > Bacteria > Alphaproteobacteria > Novosphingobium)
Derived from the reference map by orthology, which does not show that the pathway is active here.
Only part of this genome's gene assignments is listed here.
Class: Metabolism > Lipid metabolism

The secondary bile acids are derived from the primary bile acids by the enzymatic action of intestinal bacteria through the process of deconjugation and dehydroxylation. The secondary bile acids in humans include deoxycholic acid and lithocholic acid, formed from the 7alpha-dehydroxylation of cholic acid and chenodeoxycholic acid, respectively.

## Genes
GKE62_04200: glucose 1-dehydrogenase [K00076; EC 1.1.1.159]
